# Cardiolipin Biosynthesis CL(i-12:0/a-15:0/i-22:0/i-18:0) (SMP0050068, PW050976)

Organism: Homo sapiens
Category: Disease

## Summary
Cardiolipin (CL) is an important component of the inner mitochondrial membrane where it constitutes about 20% of the total lipid composition. It is essential for the optimal function of numerous enzymes that are involved in mitochondrial energy metabolism. (Wikipedia) Cardiolipin biosynthesis occurs mainly in the mitochondria, but there also exists an alternative synthesis route for CDP-diacylglycerol that takes place in the endoplasmic reticulum. This second route may supplement this pathway. All membrane-localized enzymes are coloured dark green in the image. First, dihydroxyacetone phosphate (or glycerone phosphate) from glycolysis is used by the cytosolic enzyme glycerol-3-phosphate dehydrogenase [NAD(+)] to synthesize sn-glycerol 3-phosphate. Second, the mitochondrial outer membrane enzyme glycerol-3-phosphate acyltransferase esterifies an acyl-group to the sn-1 position of sn-glycerol 3-phosphate to form 1-acyl-sn-glycerol 3-phosphate (lysophosphatidic acid or LPA). Third, the enzyme 1-acyl-sn-glycerol-3-phosphate acyltransferase converts LPA into phosphatidic acid (PA or 1,2-diacyl-sn-glycerol 3-phosphate) by esterifying an acyl-group to the sn-2 position of the glycerol backbone. PA is then transferred to the inner mitochondrial membrane to continue cardiolipin synthesis. Fourth, magnesium-dependent phosphatidate cytidylyltransferase catalyzes the conversion of PA into CDP-diacylglycerol. Fifth, CDP-diacylglycerol--glycerol-3-phosphate 3-phosphatidyltransferase synthesizes phosphatidylglycerophosphate (PGP). Sixth, phosphatidylglycerophosphatase and protein-tyrosine phosphatase dephosphorylates PGP to form phosphatidylglycerol (PG). Last, cardiolipin synthase catalyzes the synthesis of cardiolipin by transferring a phosphatidyl group from a second CDP-diacylglycerol to PG. It requires a divalent metal cation cofactor. Newly synthesized cardiolipins undergo remodeling, a process carried out by the enzyme tafazzin. A mutated tafazzin gene disrupts this post-synthetic remodeling and causes Barth syndrome (BTHS), an X-linked human disease (PMID: 16973164). BTHS patients seem to lack acyl specificity and consequently, many potential cardiolipin species can exist (PMID: 16226238).

## Steps
1. NADH + Dihydroxyacetone phosphate + Hydrogen Ion => NAD + Glycerol 3-phosphate; enzyme: Glycerol-3-phosphate dehydrogenase [NAD(+)], cytoplasmic (GPD1)
2. Isododecanoyl-CoA + Glycerol 3-phosphate => Coenzyme A + LPA(i-12:0/0:0); enzyme: Glycerol-3-phosphate acyltransferase 1, mitochondrial (GPAM)
3. LPA(i-12:0/0:0) + Anteisopentadecanoyl-CoA => Coenzyme A + PA(i-12:0/a-15:0); enzyme: 1-acyl-sn-glycerol-3-phosphate acyltransferase epsilon (AGPAT5)
4. Cytidine triphosphate + PA(i-12:0/a-15:0) => CDP-DG(i-12:0/a-15:0) + Pyrophosphate; enzyme: Phosphatidate cytidylyltransferase 2 (CDS2); EC 2.7.7.41
5. CDP-DG(i-12:0/a-15:0) + Glycerol 3-phosphate => Cytidine monophosphate + PGP(i-12:0/a-15:0); enzyme: CDP-diacylglycerol--glycerol-3-phosphate 3-phosphatidyltransferase, mitochondrial (PGS1); EC 2.7.8.5
6. Water + PGP(i-12:0/a-15:0) => PG(i-12:0/a-15:0) + Phosphate; enzyme: Phosphatidylglycerophosphatase and protein-tyrosine phosphatase 1 (PTPMT1)
7. CDP-DG(i-22:0/i-18:0) + PG(i-12:0/a-15:0) => Cytidine monophosphate + CL(i-12:0/a-15:0/i-22:0/i-18:0); enzyme: Cardiolipin synthase (CRLS1)

## Linked pathways
Glycolysis via Dihydroxyacetone phosphate

## Proteins
Phosphatidate cytidylyltransferase 2 (CDS2, O95674); Cardiolipin synthase (CRLS1, Q9UJA2); CDP-diacylglycerol--glycerol-3-phosphate 3-phosphatidyltransferase, mitochondrial (PGS1, Q32NB8); Glycerol-3-phosphate acyltransferase 1, mitochondrial (GPAM, Q9HCL2); Glycerol-3-phosphate dehydrogenase [NAD(+)], cytoplasmic (GPD1, P21695); Phosphatidylglycerophosphatase and protein-tyrosine phosphatase 1 (PTPMT1, Q8WUK0); 1-acyl-sn-glycerol-3-phosphate acyltransferase epsilon (AGPAT5, Q9NUQ2)

## Metabolites
Anteisopentadecanoyl-CoA; CDP-DG(i-12:0/a-15:0); CDP-DG(i-22:0/i-18:0); CL(i-12:0/a-15:0/i-22:0/i-18:0); Coenzyme A; Cytidine monophosphate; Cytidine triphosphate; Dihydroxyacetone phosphate; Glycerol 3-phosphate; Hydrogen Ion; Isododecanoyl-CoA; LPA(i-12:0/0:0); NAD; NADH; PA(i-12:0/a-15:0); PG(i-12:0/a-15:0); PGP(i-12:0/a-15:0); Phosphate; Pyrophosphate; Water

## References
PMID 16678169, PMID 21173190, PMID 22409430, PMID 18238778, PMID 16460752, PMID 24549054, PMID 7772607, PMID 14702039, PMID 17974005